34062.31 (emmamglass/Bacterial_Pathogens_GENRE_Database): Arachidonic acid metabolism
Organism: Faucicola osloensis
3 reactions and 2 genes.
The model file names no subsystems; reactions are grouped by the subsystem or pathway that their identifiers have in BiGG, VMH, KEGG or MetaCyc, so a group may be only a fragment of its pathway.
Identifiers like mos:AXE82_03585 are KEGG genes, often of other species, which seem to stand in for this genome's matching genes.

1. Phosphatidylcholine 2-acylhydrolase (rxn13951_c), EC 3.1.1.4
   H2O + Lecithin <=> Arachidonate + 2-Lysolecithin  (cytosol)
   Genes: mos:AXE82_03585

2. Glutathione: 15-HPETE oxidoreductase (rxn04841_c), EC 1.11.1.9
   15(S)-HPETE + 2 GSH => Oxidized glutathione + 15(S)-HETE + H2O  (cytosol)
   Genes: mos:AXE82_09175

3. Glutathione: 5-HPETE oxidoreductase (rxn04840_c), EC 1.11.1.9
   5(S)-HPETE + 2 GSH => 5-HETE + H2O + Oxidized glutathione  (cytosol)
   Genes: mos:AXE82_09175